Cardiolipin Biosynthesis CL(18:0/22:5(4Z,7Z,10Z,13Z,16Z)/22:5(4Z,7Z,10Z,13Z,16Z)/20:5(5Z,8Z,11Z,14Z,17Z)) (SMP0651331)

Organism: Rattus norvegicus
Category: Metabolite Pathway / Metabolic

Description:
Cardiolipin (CL) is an important component of the inner mitochondrial membrane where it constitutes about 20% of the total lipid composition. It is essential for the optimal function of numerous enzymes that are involved in mitochondrial energy metabolism (Wikipedia). Cardiolipin biosynthesis occurs mainly in the mitochondria, but there also exists an alternative synthesis route for CDP-diacylglycerol that takes place in the endoplasmic reticulum. This second route may supplement this pathway. All membrane-localized enzymes are coloured dark green in the image. First, dihydroxyacetone phosphate (or glycerone phosphate) from glycolysis is used by the cytosolic enzyme glycerol-3-phosphate dehydrogenase [NAD(+)] to synthesize sn-glycerol 3-phosphate. Second, the mitochondrial outer membrane enzyme glycerol-3-phosphate acyltransferase esterifies an acyl-group to the sn-1 position of sn-glycerol 3-phosphate to form 1-acyl-sn-glycerol 3-phosphate (lysophosphatidic acid or LPA). Third, the enzyme 1-acyl-sn-glycerol-3-phosphate acyltransferase converts LPA into phosphatidic acid (PA or 1,2-diacyl-sn-glycerol 3-phosphate) by esterifying an acyl-group to the sn-2 position of the glycerol backbone. PA is then transferred to the inner mitochondrial membrane to continue cardiolipin synthesis. Fourth, magnesium-dependent phosphatidate cytidylyltransferase catalyzes the conversion of PA into CDP-diacylglycerol. Fifth, CDP-diacylglycerol--glycerol-3-phosphate 3-phosphatidyltransferase synthesizes phosphatidylglycerophosphate (PGP). Sixth, phosphatidylglycerophosphatase and protein-tyrosine phosphatase dephosphorylates PGP to form phosphatidylglycerol (PG). Last, cardiolipin synthase catalyzes the synthesis of cardiolipin by transferring a phosphatidyl group from a second CDP-diacylglycerol to PG. It requires a divalent metal cation cofactor.

References:
PMID 15057822, PMID 22673903, PMID 15489334, PMID 15632090